Pathway: Starch and sucrose metabolism - Lacticaseibacillus rhamnosus LOCK908
KEGG pathway lrc00500
Organism: Lacticaseibacillus rhamnosus LOCK908 (Prokaryotes > Bacteria > Bacilli > Lacticaseibacillus)
The steps and any description are KEGG's general ones. This genome's genes are matched to them by orthology.
Class: Metabolism > Carbohydrate metabolism

Glycogen biosynthesis, glucose-1P => glycogen/starch (module M00854, complete in this genome):
Step 1: D-Glucose 1-phosphate => UDP-glucose. UTP + D-Glucose 1-phosphate <=> Diphosphate + UDP-glucose (R00289, EC 2.7.7.9). Catalysed by UTP--glucose-1-phosphate uridylyltransferase: LOCK908_1154.
Step 2: UDP-glucose => Amylose. Reaction R00292. No gene is listed for this step.
Step 3: From the substrate of step 1: D-Glucose 1-phosphate => ADP-glucose. ATP + D-Glucose 1-phosphate <=> Diphosphate + ADP-glucose (R00948, EC 2.7.7.27). Catalysed by glucose-1-phosphate adenylyltransferase: LOCK908_2092.
Step 4: ADP-glucose => Amylose. ADP-glucose + Amylose <=> ADP + Amylose (R02421, EC 2.4.1.21). Catalysed by starch synthase: LOCK908_2090.
Step 5: Amylose <=> Starch (R02110, EC 2.4.1.18). Catalysed by 1,4-alpha-glucan branching enzyme: LOCK908_2093.

Glycogen degradation, glycogen => glucose-6P (module M00855, partly present):
Step 1: Starch => D-Glucose 1-phosphate. Starch + Orthophosphate <=> Amylose + D-Glucose 1-phosphate (R02111, EC 2.4.1.1). Catalysed by glycogen phosphorylase: LOCK908_2089.
Step 2: D-Glucose 1-phosphate <=> D-Glucose 6-phosphate (R08639, EC 5.4.2.2). Catalysed by phosphoglucomutase: LOCK908_0986.

Further reactions:
- D-Glucose => D-Glucose 6-phosphate. ATP + D-Glucose <=> ADP + D-Glucose 6-phosphate (R00299, EC 2.7.1.2). Catalysed by glucokinase: LOCK908_1741.
- beta-D-Glucose 1-phosphate <=> D-Glucose 6-phosphate (R11310, EC 5.4.2.6). Catalysed by beta-phosphoglucomutase: LOCK908_1022.
- D-Glucose 6-phosphate <=> D-Fructose 6-phosphate (R00771, EC 5.3.1.9). Catalysed by glucose-6-phosphate isomerase: LOCK908_1188.
- alpha,alpha'-Trehalose 6-phosphate => D-Glucose + D-Glucose 6-phosphate. H2O + alpha,alpha'-Trehalose 6-phosphate <=> D-Glucose + D-Glucose 6-phosphate (R00837, EC 3.2.1.122, 3.2.1.93). Catalysed by trehalose-6-phosphate hydrolase: LOCK908_0592; maltose-6'-phosphate glucosidase: LOCK908_0443, LOCK908_0464, LOCK908_2784.
- alpha,alpha-Trehalose => alpha,alpha'-Trehalose 6-phosphate. alpha,alpha-Trehalose + Protein N(pi)-phospho-L-histidine <=> alpha,alpha'-Trehalose 6-phosphate + Protein histidine (R02780, EC 2.7.1.201). Catalysed by sugar PTS system EIIA component: LOCK908_0448, LOCK908_2789.
- Cellobiose => D-Glucose. Cellobiose + H2O <=> 2 D-Glucose (R00306, EC 3.2.1.21). Catalysed by beta-glucosidase: LOCK908_0672.
- Cellobiose => 6-Phospho-beta-D-glucosyl-(1,4)-D-glucose. Protein N(pi)-phospho-L-histidine + Cellobiose <=> Protein histidine + 6-Phospho-beta-D-glucosyl-(1,4)-D-glucose (R11172, EC 2.7.1.205). Catalysed by cellobiose PTS system EIIA component: LOCK908_0346, LOCK908_2904, LOCK908_0163, LOCK908_2136, LOCK908_1134; cellobiose PTS system EIIB component: LOCK908_2303, LOCK908_0345, LOCK908_2903, LOCK908_0162; cellobiose PTS system EIIC component: LOCK908_0344, LOCK908_2901, LOCK908_0165, LOCK908_0310, LOCK908_2140.
- 6-Phospho-beta-D-glucosyl-(1,4)-D-glucose => D-Glucose 6-phosphate + D-Glucose. 6-Phospho-beta-D-glucosyl-(1,4)-D-glucose + H2O <=> D-Glucose + D-Glucose 6-phosphate (R00839, EC 3.2.1.86). Catalysed by 6-phospho-beta-glucosidase: LOCK908_2250, LOCK908_0087, LOCK908_0166, LOCK908_0452, LOCK908_1161.
- Cellodextrin => Cellobiose + D-Glucose. Cellodextrin + (n-2) H2O <=> (n-2) D-Glucose + Cellobiose (R02887, EC 3.2.1.21). Catalysed by beta-glucosidase: LOCK908_0672.
- Starch <=> Dextrin + Maltose (R02112, EC 3.2.1.133). Catalysed by cyclomaltodextrinase / maltogenic alpha-amylase / neopullulanase: LOCK908_1020.
- Maltose => D-Glucose + beta-D-Glucose 1-phosphate. Maltose + Orthophosphate <=> D-Glucose + beta-D-Glucose 1-phosphate (R01555, EC 2.4.1.8). Catalysed by maltose phosphorylase: LOCK908_1021.
- Maltose => Maltose 6'-phosphate. Protein N(pi)-phospho-L-histidine + Maltose <=> Protein histidine + Maltose 6'-phosphate (R04111, EC 2.7.1.208). Catalysed by alpha-glucoside PTS system EIICB component: LOCK908_0444, LOCK908_0462; sugar PTS system EIIA component: LOCK908_0448, LOCK908_2789; maltose/glucose PTS system EIICB component: LOCK908_2785.
- Maltose 6'-phosphate => D-Glucose + D-Glucose 6-phosphate. H2O + Maltose 6'-phosphate <=> D-Glucose + D-Glucose 6-phosphate (R00838, EC 3.2.1.122). Catalysed by maltose-6'-phosphate glucosidase: LOCK908_0443, LOCK908_0464, LOCK908_2784.
- Dextrin => D-Glucose. Dextrin + H2O <=> D-Glucose + Dextrin (R01791, EC 3.2.1.10). Catalysed by oligo-1,6-glucosidase: LOCK908_0496, LOCK908_0429, LOCK908_2758.
- Cyclomaltodextrin => Maltodextrin. Cyclomaltodextrin + H2O <=> Maltodextrin (R03122, EC 3.2.1.54). Catalysed by cyclomaltodextrinase / maltogenic alpha-amylase / neopullulanase: LOCK908_1020.
- Maltodextrin => Maltose. Maltodextrin + H2O <=> Maltose (R11262, EC 3.2.1.133). Catalysed by cyclomaltodextrinase / maltogenic alpha-amylase / neopullulanase: LOCK908_1020.
- Sucrose => D-Glucose + D-Fructose. Sucrose + H2O <=> D-Fructose + D-Glucose (R00801, EC 3.2.1.10, 3.2.1.26). Catalysed by oligo-1,6-glucosidase: LOCK908_0496, LOCK908_0429, LOCK908_2758; beta-fructofuranosidase: LOCK908_2166.
- Sucrose => Sucrose 6-phosphate. Sucrose + Protein N(pi)-phospho-L-histidine <=> Sucrose 6-phosphate + Protein histidine (R00811, EC 2.7.1.211). Catalysed by sucrose PTS system EIIBCA or EIIBC component: LOCK908_2162, LOCK908_0128.
- Sucrose 6-phosphate => D-Fructose + D-Glucose 6-phosphate. Sucrose 6-phosphate + H2O <=> D-Fructose + D-Glucose 6-phosphate (R03921, EC 3.2.1.26). Catalysed by beta-fructofuranosidase: LOCK908_2166.
- Isomaltose => D-Glucose. Isomaltose + H2O <=> alpha-D-Glucose + D-Glucose (R01718, EC 3.2.1.10). Catalysed by oligo-1,6-glucosidase: LOCK908_0496, LOCK908_0429, LOCK908_2758.
- beta-D-Glucoside => D-Glucose. beta-D-Glucoside + H2O <=> D-Glucose + ROH (R03527, EC 3.2.1.21). Catalysed by beta-glucosidase: LOCK908_0672.

Modules complete in this genome:
- Glycogen biosynthesis, glucose-1P => glycogen/starch (M00854)
